Transport, Mitochondrial in an organism or community that the file does not name
Subsystem of Skeletal Muscle ['T1(81446)'] (ACabbia/tissueModels-distance), a genome-scale metabolic model of an organism or community that the file does not name. It holds 102 reactions and 27 genes.
The model file names no subsystems; reactions are grouped by the subsystem or pathway that their identifiers have in BiGG, VMH, KEGG or MetaCyc, so a group may be only a fragment of its pathway.

1. Biosynthesis of steroids Enzyme catalyzed (r1146)
   4alpha-methylzymosterol + S-adenosyl-L-homocysteine + H+ <=> S-adenosyl-L-methionine + zymosterol  (endoplasmic reticulum)

2. 10-Formyltetrahydrofolate mitochondrial transport via diffusion (10FTHFtm)
   10-formyltetrahydrofolate(2-) [cytoplasm] <=> 10-formyltetrahydrofolate(2-) [mitochondrion]

3. 3-amino-isobutyrate transport, mitochondrial (3AIBtm)
   (S)-3-aminoisobutyric acid [mitochondrion] => (S)-3-aminoisobutyric acid [cytoplasm]

4. 4-aminobutanoate mitochondrial transport via diffusion (4ABUTtm)
   gamma-aminobutyric acid [cytoplasm] <=> gamma-aminobutyric acid [mitochondrion]

5. Acetoacetate mitochondrial transport via H+ symport (ACACt2m)
   acetoacetate [cytoplasm] + H+ [cytoplasm] => acetoacetate [mitochondrion] + H+ [mitochondrion]
   Genes: HGNC:10922

6. Active transport (r1464)
   acetoacetate [cytoplasm] + pyruvate [mitochondrion] <=> acetoacetate [mitochondrion] + pyruvate [cytoplasm]

7. pyruvate mitochondrial transport via proton symport (PYRt2m)
   H+ [cytoplasm] + pyruvate [cytoplasm] => H+ [mitochondrion] + pyruvate [mitochondrion]
   Genes: HGNC:10922

8. acetaldehyde mitochondrial diffusion (ACALDtm)
   acetaldehyde [mitochondrion] <=> acetaldehyde [cytoplasm]

9. acetone mitochondrial transport via proton symport (ACETONEt2m)
   Acetone [cytoplasm] + H+ [cytoplasm] => Acetone [mitochondrion] + H+ [mitochondrion]
   Genes: HGNC:10922

10. Free diffusion (r0927)
   Acetone [mitochondrion] <=> Acetone [extracellular space]

11. O-acetylcarnintine transport into mitochondria via diffusion (ACRNtm)
   O-acetyl-L-carnitine [cytoplasm] => O-acetyl-L-carnitine [mitochondrion]
   Genes: HGNC:1421

12. acetate mitochondrial transport via proton symport (ACt2m)
   acetate [cytoplasm] + H+ [cytoplasm] <=> acetate [mitochondrion] + H+ [mitochondrion]

13. adenosine facilated transport in mitochondria (ADNtm)
   adenosine [cytoplasm] <=> adenosine [mitochondrion]
   Genes: HGNC:11003

14. S-Adenosyl-L-methionine reversible transport, mitochondrial (AMETt2m)
   S-adenosyl-L-homocysteine [mitochondrion] + S-adenosyl-L-methionine [cytoplasm] <=> S-adenosyl-L-homocysteine [cytoplasm] + S-adenosyl-L-methionine [mitochondrion]
   Genes: HGNC:20661

15. arginine mitochondrial transport via ornithine carrier (ARGtm)
   L-argininium(1+) [cytoplasm] + H+ [mitochondrion] <=> L-argininium(1+) [mitochondrion] + H+ [cytoplasm]
   Genes: HGNC:10985 or HGNC:22921

16. L-asparagine transport, mitochondrial (ASNtm)
   L-asparagine [cytoplasm] => L-asparagine [mitochondrion]

17. Beta-alanine reversible mitochondrial transport (diffusion) (BALAtmr)
   beta-alanine [cytoplasm] <=> beta-alanine [mitochondrion]

18. (R)-3-Hydroxybutanoate mitochondrial transport via H+ symport (BHBtm)
   (R)-3-hydroxybutyrate [cytoplasm] + H+ [cytoplasm] <=> (R)-3-hydroxybutyrate [mitochondrion] + H+ [mitochondrion]

19. Biotin reversible transport via proton symport, mitochondria (BTNt2m)
   biotinate [cytoplasm] + H+ [cytoplasm] <=> biotinate [mitochondrion] + H+ [mitochondrion]
   Genes: HGNC:10922

20. Butyrate mitochondrial transport via proton symport, reversible (BUTt2m)
   butyrate [cytoplasm] + H+ [cytoplasm] <=> butyrate [mitochondrion] + H+ [mitochondrion]
   Genes: HGNC:10922

21. intracellular transport (CDPDAGtm)
   CDP-diacylglycerol(2-) [cytoplasm] <=> CDP-diacylglycerol(2-) [mitochondrion]

22. choline transport via diffusion (cytosol to mitochondria) (CHLtm)
   choline [cytoplasm] <=> choline [mitochondrion]

23. cholesterol intracellular transport (CHSTEROLt2)
   cholesterol [endoplasmic reticulum] <=> cholesterol [mitochondrion]

24. CO2 transport (diffusion), mitochondrial (CO2tm)
   CO2 [cytoplasm] <=> CO2 [mitochondrion]

25. cytidine facilated transport in mitochondria (CYTDtm)
   cytidine [cytoplasm] <=> cytidine [mitochondrion]
   Genes: HGNC:11003

26. lipid, flip-flop intracellular transport (DECDPtm)
   all trans Decaprenyl diphosphate [cytoplasm] <=> all trans Decaprenyl diphosphate [mitochondrion]

27. deoyguanosine transport in mitochondria (DGSNtm)
   2'-deoxyguanosine [cytoplasm] <=> 2'-deoxyguanosine [mitochondrion]

28. dihydrofolate reversible mitochondrial transport (DHFtm)
   dihydrofolate(2-) [cytoplasm] <=> dihydrofolate(2-) [mitochondrion]

29. D-lactate transport, mitochondrial (D_LACtm)
   H+ [cytoplasm] + (R)-lactate [cytoplasm] <=> H+ [mitochondrion] + (R)-lactate [mitochondrion]
   Genes: HGNC:10922

30. dCDP transport via ATP antiport (DNDPt31m)
   ATP(4-) [mitochondrion] + dCDP(3-) [cytoplasm] => ATP(4-) [cytoplasm] + dCDP(3-) [mitochondrion]
   Genes: HGNC:14409

31. phosphatidylethanolamine flippase (PEFLIPm)
   ATP(4-) [cytoplasm] + H2O [cytoplasm] + phosphatidylethanolamine [cytoplasm] => ADP(3-) [cytoplasm] + H+ [cytoplasm] + phosphatidylethanolamine [mitochondrion] + phosphate [cytoplasm]
   Genes: HGNC:13531 or HGNC:13542

32. ADP/ATP transporter, mitochondrial (ATPtm), EC 2.7.4.6
   ADP(3-) [cytoplasm] + ATP(4-) [mitochondrion] => ADP(3-) [mitochondrion] + ATP(4-) [cytoplasm]
   Genes: HGNC:10990 or HGNC:10991 or HGNC:10992

33. dCDP transport via ADP antiport (DNDPt30m)
   ADP(3-) [mitochondrion] + dCDP(3-) [cytoplasm] => ADP(3-) [cytoplasm] + dCDP(3-) [mitochondrion]
   Genes: HGNC:14409

34. phosphatidylserine flippase (PSFLIPm)
   ATP(4-) [cytoplasm] + H2O [cytoplasm] + phosphatidyl-L-serine(1-) [cytoplasm] => ADP(3-) [cytoplasm] + H+ [cytoplasm] + phosphate [cytoplasm] + phosphatidyl-L-serine(1-) [mitochondrion]
   Genes: HGNC:13531 or HGNC:13542

35. phosphatidylethanolamine scramblase (PE_HStm)
   phosphatidylethanolamine [cytoplasm] <=> phosphatidylethanolamine [mitochondrion]

36. iron (II) transport (FE2tm)
   iron(2+) [cytoplasm] + H+ [cytoplasm] => iron(2+) [mitochondrion] + H+ [mitochondrion]

37. Fumarate:sulfite antiport, mitochondrial (FUMSO3tm)
   fumarate(2-) [cytoplasm] + hydrogensulfite [mitochondrion] <=> fumarate(2-) [mitochondrion] + hydrogensulfite [cytoplasm]
   Genes: HGNC:10980

38. fumarate transport, mitochondrial (FUMtm)
   fumarate(2-) [cytoplasm] + phosphate [mitochondrion] <=> fumarate(2-) [mitochondrion] + phosphate [cytoplasm]
   Genes: HGNC:10980

39. Mitochondrial Carrier (MC) TCDB:2.A.29.2.2 (r0822)
   fumarate(2-) [cytoplasm] + (S)-malate(2-) [mitochondrion] <=> fumarate(2-) [mitochondrion] + (S)-malate(2-) [cytoplasm]

40. alpha-ketoglutarate/malate transporter (AKGMALtm)
   2-oxoglutarate(2-) [mitochondrion] + (S)-malate(2-) [cytoplasm] <=> 2-oxoglutarate(2-) [cytoplasm] + (S)-malate(2-) [mitochondrion]
   Genes: HGNC:10980 or HGNC:10981

41. Mitochondrial Carrier (MC) TCDB:2.A.29.2.7 (r2419)
   2-oxoglutarate(2-) [cytoplasm] + phosphate [mitochondrion] => 2-oxoglutarate(2-) [mitochondrion] + phosphate [cytoplasm]
   Genes: HGNC:10980

42. Mitochondrial Carrier (MC) TCDB:2.A.29.2.1 (r2520)
   2-oxoglutarate(2-) [mitochondrion] + glutathionate(1-) [cytoplasm] <=> 2-oxoglutarate(2-) [cytoplasm] + glutathionate(1-) [mitochondrion]
   Genes: HGNC:10981

43. Mitochondrial Carrier (MC) TCDB:2.A.29.2.7 (r0885)
   glutathionate(1-) [cytoplasm] + phosphate [mitochondrion] <=> glutathionate(1-) [mitochondrion] + phosphate [cytoplasm]
   Genes: HGNC:10980

44. Malate:sulfite antiport, mitochondrial (MALSO3tm)
   (S)-malate(2-) [cytoplasm] + hydrogensulfite [mitochondrion] <=> (S)-malate(2-) [mitochondrion] + hydrogensulfite [cytoplasm]
   Genes: HGNC:10980

45. malate transport, mitochondrial (MALtm)
   (S)-malate(2-) [cytoplasm] + phosphate [mitochondrion] <=> (S)-malate(2-) [mitochondrion] + phosphate [cytoplasm]
   Genes: HGNC:10980

46. Mitochondrial Carrier (MC) TCDB:2.A.29.2.2 (r0830)
   hydrogensulfite [mitochondrion] + succinate(2-) [cytoplasm] <=> hydrogensulfite [cytoplasm] + succinate(2-) [mitochondrion]
   Genes: HGNC:10980

47. Mitochondrial Carrier (MC) TCDB:2.A.29.2.2 (r0836)
   malonic acid [cytoplasm] + hydrogensulfite [mitochondrion] <=> malonic acid [mitochondrion] + hydrogensulfite [cytoplasm]
   Genes: HGNC:10980

48. Mitochondrial Carrier (MC) TCDB:2.A.29.2.2 (r0835)
   malonic acid [cytoplasm] + sulfate [mitochondrion] <=> malonic acid [mitochondrion] + sulfate [cytoplasm]
   Genes: HGNC:10980

49. Mitochondrial Carrier (MC) TCDB:2.A.29.2.2 (r0829)
   sulfate [mitochondrion] + succinate(2-) [cytoplasm] <=> sulfate [cytoplasm] + succinate(2-) [mitochondrion]
   Genes: HGNC:10980

50. L-glutamine transport via electroneutral transporter (GLNtm)
   L-glutamine [cytoplasm] => L-glutamine [mitochondrion]

51. glycerol transport (GLYCtm)
   glycerol [cytoplasm] <=> glycerol [mitochondrion]

52. glycine passive transport to mitochondria (GLYtm)
   glycine [cytoplasm] <=> glycine [mitochondrion]

53. guanosine facilated transport in mitochondria (GSNtm)
   guanosine [cytoplasm] <=> guanosine [mitochondrion]
   Genes: HGNC:11003

54. hydrogen peroxide mitochondrial transport (H2O2tm)
   hydrogen peroxide [cytoplasm] => hydrogen peroxide [mitochondrion]

55. H2O transport, mitochondrial (H2Otm)
   H2O [cytoplasm] <=> H2O [mitochondrion]
   Genes: HGNC:642

56. Hydroxymethylglutaryl-CoA reversible mitochondrial transport (HMGCOAtm)
   (3S)-3-hydroxy-3-methylglutaryl-CoA [cytoplasm] <=> (3S)-3-hydroxy-3-methylglutaryl-CoA [mitochondrion]

57. Uncoupling protein (Htm)
   H+ [mitochondrial intermembrane space] => H+ [mitochondrion]
   Genes: HGNC:10984 or HGNC:12517 or HGNC:12518 or HGNC:12519 or HGNC:21065

58. inosine facilated transport in mitochondria (INStm)
   inosine [cytoplasm] <=> inosine [mitochondrion]
   Genes: HGNC:11003

59. leucine mitochondrial transport (LEUt5m)
   L-leucine [cytoplasm] <=> L-leucine [mitochondrion]

60. N-acetyl-L-aspartate transport (mitochondria to cytosol) (NACASPtm)
   N-acetyl-L-aspartate(2-) [mitochondrion] => N-acetyl-L-aspartate(2-) [cytoplasm]

61. superoxide anion transport via diffusion (mitochondria) (O2Stm)
   superoxide [cytoplasm] <=> superoxide [mitochondrion]

62. O2 transport (diffusion) (O2tm)
   dioxygen [cytoplasm] <=> dioxygen [mitochondrion]

63. octanoyl(n-C8:0)-CoA transport (OCCOAtm)
   octanoyl-CoA(4-) [cytoplasm] => octanoyl-CoA(4-) [mitochondrion]

64. ornithine mitochondrial transport via proton antiport (ORNt3m)
   H+ [cytoplasm] + ornithine [mitochondrion] => H+ [mitochondrion] + ornithine [cytoplasm]
   Genes: HGNC:10985 or HGNC:22921

65. Mitochondrial Carrier (MC) TCDB:2.A.29.19.1 (r0947)
   L-citrulline [cytoplasm] + ornithine [mitochondrion] <=> L-citrulline [mitochondrion] + ornithine [cytoplasm]
   Genes: HGNC:22921

66. citrulline mitochondrial transport via proton antiport (CITRtm)
   L-citrulline [mitochondrion] <=> L-citrulline [cytoplasm]
   Genes: HGNC:22921 or HGNC:10985

67. Heme transport to cytosol (PHEMEtm)
   ferroheme b [mitochondrion] <=> ferroheme b [cytoplasm]

68. phosphate transporter, mitochondrial (PIt2m)
   H+ [cytoplasm] + phosphate [cytoplasm] => H+ [mitochondrion] + phosphate [mitochondrion]
   Genes: HGNC:10989

69. L-proline transport, mitochondrial (PROtm)
   L-proline [cytoplasm] <=> L-proline [mitochondrion]

70. Facilitated diffusion (r0911)
   L-glutamate(1-) [mitochondrion] + L-proline [cytoplasm] <=> L-glutamate(1-) [cytoplasm] + L-proline [mitochondrion]

71. aspartate-glutamate mitochondrial shuttle (ASPGLUm)
   L-aspartate(1-) [mitochondrion] + L-glutamate(1-) [cytoplasm] + H+ [mitochondrial intermembrane space] => L-aspartate(1-) [cytoplasm] + L-glutamate(1-) [mitochondrion] + H+ [mitochondrion]
   Genes: HGNC:10982 or HGNC:10983

72. cysteinesulfinate-aspartate mitochondrial shuttle (3SALAASPm)
   3-sulfino-L-alanine(1-) [mitochondrion] + L-aspartate(1-) [cytoplasm] <=> 3-sulfino-L-alanine(1-) [cytoplasm] + L-aspartate(1-) [mitochondrion]
   Genes: HGNC:10982 or HGNC:10983

73. L-glutamate reversible transport via proton symport, mitochondrial (GLUt2m)
   L-glutamate(1-) [cytoplasm] + H+ [cytoplasm] => L-glutamate(1-) [mitochondrion] + H+ [mitochondrion]
   Genes: HGNC:10982 or HGNC:10983 or HGNC:10988 or HGNC:19954

74. 5,6,7,8-Tetrahydrofolate transport, diffusion, mitochondrial (THFtm)
   (6S)-5,6,7,8-tetrahydrofolate(2-) [cytoplasm] <=> (6S)-5,6,7,8-tetrahydrofolate(2-) [mitochondrion]

75. thymd transport (THYMDtm)
   thymidine [cytoplasm] <=> thymidine [mitochondrion]
   Genes: HGNC:11003

76. uridine facilated transport in mitochondria (Uritm)
   uridine [cytoplasm] <=> uridine [mitochondrion]
   Genes: HGNC:11003

77. Valine reversible mitochondrial transport (VALt5m)
   L-valine [cytoplasm] <=> L-valine [mitochondrion]

78. 27 hydroxy cholesterol transport (XOL27OHtm)
   26-hydroxycholesterol [endoplasmic reticulum] <=> 26-hydroxycholesterol [mitochondrion]

79. lipid, flip-flop intracellular transport (XOLTRIOLtm)
   5beta-cholestane-3alpha,7alpha,12alpha-triol [cytoplasm] <=> 5beta-cholestane-3alpha,7alpha,12alpha-triol [mitochondrion]

80. Mitochondrial Carrier (MC) TCDB:2.A.29.21.1 (r0801)
   GDP(3-) [mitochondrion] + GTP(4-) [cytoplasm] <=> GDP(3-) [cytoplasm] + GTP(4-) [mitochondrion]
   Genes: HGNC:10992

81. Active transport (r0907)
   1,4-butanediammonium [mitochondrion] <=> 1,4-butanediammonium [cytoplasm]

82. Postulated transport reaction (r0926)
   3-phosphonato-D-glycerate(3-) [mitochondrion] => 3-phosphonato-D-glycerate(3-) [cytoplasm]

83. Facilitated diffusion (r0950)
   dGMP(2-) [mitochondrion] => dGMP(2-) [cytoplasm]

84. Facilitated diffusion (r0962)
   folic acid [cytoplasm] => folic acid [mitochondrion]

85. Facilitated diffusion (r0973)
   pantetheine [mitochondrion] <=> pantetheine [cytoplasm]

86. Postulated transport reaction (r1020)
   5beta-cholestane-3alpha,7alpha,26-triol [mitochondrion] <=> 5beta-cholestane-3alpha,7alpha,26-triol [cytoplasm]

87. Vesicular transport (r1078)
   L-tyrosine [cytoplasm] => L-tyrosine [mitochondrion]

88. Facilitated diffusion (r1117)
   dTMP(2-) [cytoplasm] <=> dTMP(2-) [mitochondrion]

89. Mitochondrial Carrier (MC) TCDB:2.A.29.19.1 (r2403)
   H+ [cytoplasm] + L-lysinium(1+) [cytoplasm] + ornithine [mitochondrion] => H+ [mitochondrion] + L-lysinium(1+) [mitochondrion] + ornithine [cytoplasm]
   Genes: HGNC:22921

90. Mitochondrial Carrier (MC) TCDB:2.A.29.19.1 (r2404)
   L-argininium(1+) [cytoplasm] + H+ [cytoplasm] + ornithine [mitochondrion] => L-argininium(1+) [mitochondrion] + H+ [mitochondrion] + ornithine [cytoplasm]
   Genes: HGNC:22921

91. Major Facilitator(MFS) TCDB:2.A.1.4.7 (r2472)
   sn-glycerol 3-phosphate(2-) [cytoplasm] + phosphate [mitochondrion] => sn-glycerol 3-phosphate(2-) [mitochondrion] + phosphate [cytoplasm]
   Genes: HGNC:11024

92. transport of bytyrylcarnitine into mitochondrial matrix (C4tmc)
   O-butanoylcarnitine [cytoplasm] <=> O-butanoylcarnitine [mitochondrion]
   Genes: HGNC:1421

93. transport of 3aib_D into mitochondria (3AIB_Dtm)
   (R)-3-aminoisobutyric acid [cytoplasm] <=> (R)-3-aminoisobutyric acid [mitochondrion]

94. diphopshate transporter, mitochondrial (PPItm)
   diphosphate(3-) [cytoplasm] <=> diphosphate(3-) [mitochondrion]

95. transport of ubiquinol into cytosol (q10h2tc)
   ubiquinol-10 [mitochondrion] <=> ubiquinol-10 [cytoplasm]

96. L-carnitine transport out of mitochondria via diffusion (CRNtim)
   (R)-carnitine [mitochondrion] => (R)-carnitine [cytoplasm]
   Genes: HGNC:1421

97. Facilitated diffusion (r1005)
   O-malonylcarnitine [mitochondrion] + (R)-carnitine [cytoplasm] <=> O-malonylcarnitine [cytoplasm] + (R)-carnitine [mitochondrion]

98. Mitochondrial Carrier (MC) TCDB:2.A.29.8.3 (r2434)
   O-octanoyl-L-carnitine [cytoplasm] + (R)-carnitine [mitochondrion] => O-octanoyl-L-carnitine [mitochondrion] + (R)-carnitine [cytoplasm]
   Genes: HGNC:1421

99. Mitochondrial Carrier (MC) TCDB:2.A.29.8.3 (r2437)
   (R)-carnitine [mitochondrion] + O-propanoylcarnitine [cytoplasm] => (R)-carnitine [cytoplasm] + O-propanoylcarnitine [mitochondrion]
   Genes: HGNC:1421

100. Mitochondrial Carrier (MC) TCDB:2.A.29.8.3 (r2438)
   O-butanoylcarnitine [cytoplasm] + (R)-carnitine [mitochondrion] => O-butanoylcarnitine [mitochondrion] + (R)-carnitine [cytoplasm]
   Genes: HGNC:1421

101. TCDB:2.A.1.13.5 TCDB:2.A.1.13.1 (r1155)
   2-oxobutanoate [cytoplasm] + H+ [cytoplasm] => 2-oxobutanoate [mitochondrion] + H+ [mitochondrion]
   Genes: HGNC:10922 or HGNC:10928

102. TCDB:2.A.1.13.5 TCDB:2.A.1.13.1 (r1454)
   2-oxobutanoate [mitochondrion] + H+ [cytoplasm] => 2-oxobutanoate [cytoplasm] + H+ [mitochondrion]
   Genes: HGNC:10922 or HGNC:10928

Genes: HGNC:10982, HGNC:10983, HGNC:10922, HGNC:1421, HGNC:11003, HGNC:10980, HGNC:10981, HGNC:20661, HGNC:10985, HGNC:22921, HGNC:10990, HGNC:10991, HGNC:10992, HGNC:14409, HGNC:10988, HGNC:19954, HGNC:642, HGNC:10984, HGNC:12517, HGNC:12518, HGNC:12519, HGNC:21065, HGNC:13531, HGNC:13542, HGNC:10989, HGNC:10928, HGNC:11024